One subsystem of 2702.153 (emmamglass/Gardnerella_Pangenome), a genome-scale metabolic model of Gardnerella vaginalis: 4 reactions and 6 genes.
The model file names no subsystems; reactions are grouped by the subsystem or pathway that their identifiers have in BiGG, VMH, KEGG or MetaCyc, so a group may be only a fragment of its pathway.
The model names genes by KEGG entries, such as blo:BL1356. These are probably homologs, not this organism's own genes.

- meso-2,6-Diaminopimelate + ATP + UDP-N-acetylmuramoyl-L-alanyl-D-glutamate -> UDP-N-acetylmuramoyl-L-alanyl-D-gamma-glutamyl-meso-2-6-diaminopimelate + ADP + Phosphate + H+ in the cytosol. Udp-N-Acetylmuramoyl-L-Alanyl-D-Glutamate:(L)-Meso-2,6-Diaminoheptanedioate Gamma-Ligase (Adp-Forming) (EC 6.3.2.13), encoded by blo:BL1356 or mec:Q7C_874.
- Ala-Ala + UDP-N-acetylmuramoyl-L-alanyl-D-gamma-glutamyl-meso-2-6-diaminopimelate + ATP <-> ADP + Phosphate + H+ + UDP-N-acetylmuramoyl-L-alanyl-D-glutamyl-6-carboxy-L-lysyl-D-alanyl- D-alanine in the cytosol. UDP-N-acetylmuramoyl-L-alanyl-D-glutamyl-meso-2,6-diaminopimeloyl-D-alanyl-D-alanine synthetase (EC 6.3.2.10, 6.3.2.15), encoded by gvh:HMPREF9231_1087 or slac:SKTS_14590.
- N-acetyl-LL-2,6-diaminopimelate + 2-Oxoglutarate <-> L-2-Acetamido-6-oxopimelate + L-Glutamate in the cytosol. Acetyl-L,L-diaminopimelate aminotransferase (EC 2.6.1.-), encoded by nmk:CHR53_26165.
- N-Succinyl-L-2,6-diaminopimelate + H2O <-> LL-2,6-Diaminopimelate + Succinate in the cytosol. N-Succinyl-LL-2,6-diaminoheptanedioate amidohydrolase (EC 3.5.1.18), encoded by sgo:SGO_0459.

Subsystem: Lysine biosynthesis